AGORA2 Helicobacter pylori CPY3281: Glycine, serine, alanine, and threonine metabolism
Organism: Helicobacter pylori CPY3281
14 reactions and 14 genes.
Reactions are grouped by the subsystem they have in other AGORA2 strains.

1. O3-acetyl-L-serine:pyrazole 1-(2-amino-2-carboxyethyl)transferase
   O-Acetyl-L-serine + Pyrazole ⇌ Acetate + beta-Pyrazol-1-ylalanine + proton  (cytoplasm)
   Genes: WP_000858137.1

2. aspartate kinase, irreversible
   L-aspartate + ATP → 4-Phospho-L-aspartate + ADP  (cytoplasm)
   Genes: 992017.3.1294.peg

3. aspartate-semialdehyde dehydrogenase, EC 1.2.1.11
   L-Aspartate 4-semialdehyde + Nicotinamide adenine dinucleotide phosphate + hydrogenphosphate ⇌ 4-Phospho-L-aspartate + proton + Nicotinamide adenine dinucleotide phosphate - reduced  (cytoplasm)
   Genes: 992017.3.1256_2.peg

4. choline dehydrogenase, EC 1.1.1.-, 1.1.1.1
   Choline + Nicotinamide adenine dinucleotide → betaine aldehyde + proton + Nicotinamide adenine dinucleotide - reduced  (cytoplasm)
   Genes: DV60_RS05110

5. homoserine dehydrogenase (NADH), EC 1.1.1.3
   L-homoserine + Nicotinamide adenine dinucleotide ⇌ L-Aspartate 4-semialdehyde + proton + Nicotinamide adenine dinucleotide - reduced  (cytoplasm)
   Genes: 992017.3.975.peg

6. homoserine dehydrogenase (NADPH), EC 1.1.1.3
   L-homoserine + Nicotinamide adenine dinucleotide phosphate ⇌ L-Aspartate 4-semialdehyde + proton + Nicotinamide adenine dinucleotide phosphate - reduced  (cytoplasm)
   Genes: 992017.3.975.peg

7. homoserine kinase, EC 2.7.1.39
   ATP + L-homoserine → ADP + proton + O-phosphonato-L-homoserine(2-)  (cytoplasm)
   Genes: 992017.3.441_6.peg

8. Threonine Synthase, EC 4.2.3.1
   Water + O-phosphonato-L-homoserine(2-) → hydrogenphosphate + L-threonine  (cytoplasm)
   Genes: 992017.3.135.peg

9. O-carbamoyl-L-serine ammonia-lyase (decarboxylating; pyruvate-forming)
   Water + proton + O-Carbamoyl-L-serine ⇌ Carbon dioxide + 2 Ammonium + Pyruvate  (cytoplasm)
   Genes: WP_000146051.1

10. 3-Phospho-D-glycerateNAD+ 2-oxidoreductase, EC 1.1.1.95
   3-Phospho-D-glycerate + Nicotinamide adenine dinucleotide ⇌ 3-phosphonatooxypyruvate(3-) + proton + Nicotinamide adenine dinucleotide - reduced  (cytoplasm)
   Genes: 992017.3.137.peg or 992017.3.580.peg

11. Phosphoserine Transaminase, EC 2.6.1.52
   3-phosphonatooxypyruvate(3-) + L-glutamate → 2-Oxoglutarate + O-Phospho-L-serine  (cytoplasm)
   Genes: 992017.3.877_2.peg

12. Phosphoserine Phosphatase (L-Serine), EC 3.1.3.3
   Water + O-Phospho-L-serine → hydrogenphosphate + L-serine  (cytoplasm)
   Genes: 992017.3.790_4.peg

13. L-Serine hydro-lyase (adding homocysteine)
   Hydrogen sulfide + L-serine → L-cysteine + Water  (cytoplasm)
   Genes: DV60_RS03240

14. Glycine Hydroxymethyltransferase, Reversible, EC 2.1.2.1
   L-serine + 5,6,7,8-Tetrahydrofolate ⇌ Glycine + Water + 5,10-Methylenetetrahydrofolate  (cytoplasm)
   Genes: 992017.3.209.peg

Genes: WP_000858137.1, 992017.3.1256_2.peg, 992017.3.1294.peg, DV60_RS05110, DV60_RS03240, 992017.3.209.peg, 992017.3.975.peg, 992017.3.441_6.peg, WP_000146051.1, 992017.3.137.peg, 992017.3.580.peg, 992017.3.877_2.peg, 992017.3.790_4.peg, 992017.3.135.peg